One subsystem of Automatically generated from KEGG database (eljungqvist/eciGEL), a genome-scale metabolic model of an organism or community that the file does not name: 6 reactions and 3 genes.

1. L-tyrosine:2-oxoglutarate aminotransferase, EC 2.6.1.1, 2.6.1.5, 2.6.1.9, 2.6.1.57
   2-Oxoglutarate + L-Tyrosine => L-Glutamate + 3-(4-Hydroxyphenyl)pyruvate  (cytosol)
   Genes: IB49_02630
   Note: Included by getKEGGModelForOrganism (using HMMs)

2. L-tyrosine:2-oxoglutarate aminotransferase (reversible), EC 2.6.1.1, 2.6.1.5, 2.6.1.9, 2.6.1.57
   L-Glutamate + 3-(4-Hydroxyphenyl)pyruvate => 2-Oxoglutarate + L-Tyrosine  (cytosol)
   Genes: IB49_02630
   Note: Included by getKEGGModelForOrganism (using HMMs)

3. L-tyrosine:2-oxoglutarate aminotransferase, EC 2.6.1.1, 2.6.1.5, 2.6.1.9, 2.6.1.57
   2-Oxoglutarate + L-Tyrosine => L-Glutamate + 3-(4-Hydroxyphenyl)pyruvate  (cytosol)
   Genes: IB49_06635
   Note: Included by getKEGGModelForOrganism (using HMMs)

4. L-tyrosine:2-oxoglutarate aminotransferase (reversible), EC 2.6.1.1, 2.6.1.5, 2.6.1.9, 2.6.1.57
   L-Glutamate + 3-(4-Hydroxyphenyl)pyruvate => 2-Oxoglutarate + L-Tyrosine  (cytosol)
   Genes: IB49_06635
   Note: Included by getKEGGModelForOrganism (using HMMs)

5. L-tyrosine:2-oxoglutarate aminotransferase, EC 2.6.1.1, 2.6.1.5, 2.6.1.9, 2.6.1.57
   2-Oxoglutarate + L-Tyrosine => L-Glutamate + 3-(4-Hydroxyphenyl)pyruvate  (cytosol)
   Genes: IB49_03080
   Note: Included by getKEGGModelForOrganism (using HMMs)

6. L-tyrosine:2-oxoglutarate aminotransferase (reversible), EC 2.6.1.1, 2.6.1.5, 2.6.1.9, 2.6.1.57
   L-Glutamate + 3-(4-Hydroxyphenyl)pyruvate => 2-Oxoglutarate + L-Tyrosine  (cytosol)
   Genes: IB49_03080
   Note: Included by getKEGGModelForOrganism (using HMMs)

Genes: IB49_02630, IB49_06635, IB49_03080

Subsystem: Ubiquinone and other terpenoid-quinone biosynthesis, Tyrosine metabolism, Phenylalanine, tyrosine and tryptophan biosynthesis, Novobiocin biosynthesis, Isoquinoline alkaloid biosynthesis